One subsystem of 778 (emmaatlls/git_repository_emma), a genome-scale metabolic model of an organism or community that the file does not name: 14 reactions and 32 genes.
The model file names no subsystems; reactions are grouped by the subsystem or pathway that their identifiers have in BiGG, VMH, KEGG or MetaCyc, so a group may be only a fragment of its pathway.

reaction | equation | compartment | EC | gene rule | PMID
3-sulfino-alanine transaminase (irreversible) | 3-Sulfino-L-alanine + 2-Oxoglutarate + H+ <-> 3-Sulfinopyruvate + L-Glutamate | cytosol | 2.6.1.1 | CMBLPF_00579 | -
Alanyl aminopeptidase (cys-gly) | Cys Gly + H2O -> L-Cysteine + Glycine | cytosol | 3.4.11.1, 3.4.11.2, 3.4.11.23, 3.4.13.-, 3.4.13.18 | CMBLPF_00283 or CMBLPF_01281 or CMBLPF_01414 or CMBLPF_03769 or CMBLPF_04871 or (CMBLPF_01892 and CMBLPF_03012) | -
Cysteine Desulfhydrase | L-Cysteine + H2O -> Hydrogen sulfide + Ammonium + Pyruvate | cytosol | 4.4.1.1, 4.4.1.28, 4.4.1.8 | CMBLPF_01812 or CMBLPF_03824 | -
Cysteine synthase | O-Acetyl-L-serine + Hydrogen sulfide -> Acetate + L-Cysteine + H+ | cytosol | 2.5.1.47, 2.5.1.65 | CMBLPF_00321 or CMBLPF_01535 or CMBLPF_02194 | -
Cysteine transaminase | 2-Oxoglutarate + L-Cysteine -> L-Glutamate + Mercaptopyruvate | cytosol | 2.6.1.1, 2.6.1.3 | CMBLPF_00579 or CMBLPF_02906 | -
3-mercaptopyruvate sulfurtransferase | Hydrogen cyanide + Mercaptopyruvate -> H+ + Pyruvate + Thiocyanate | cytosol | 2.8.1.2 | CMBLPF_02196 | -
ASPA2 | 3-Sulfino-L-alanine + 2-Oxoglutarate + H+ -> 3-Sulfinopyruvate + L-Glutamate | cytosol | - | CMBLPF_02906 | -
Sulfate adenyltransferase | ATP + GTP + H2O + Sulfate -> Adenosine 5'-phosphosulfate + GDP + Phosphate + Diphosphate | cytosol | 2.7.7.4 | (CMBLPF_01129 and CMBLPF_01130) or (CMBLPF_01129 and CMBLPF_05800) | -
Adenylyl-sulfate kinase | Adenosine 5'-phosphosulfate + ATP -> ADP + H+ + 3'-Phosphoadenylyl sulfate | cytosol | 2.7.1.25 | CMBLPF_01129 or CMBLPF_05799 or (CMBLPF_05799 and CMBLPF_05800) | -
Phosphoadenylyl-sulfate reductase (thioredoxin) | 3'-Phosphoadenylyl sulfate + Reduced thioredoxin -> 2 H+ + Adenosine 3',5'-bisphosphate + Sulfite + Oxidized thioredoxin | cytosol | 1.8.4.8 | CMBLPF_03956 or CMBLPF_04248 | -
3',5'-bisphosphate nucleotidase | H2O + Adenosine 3',5'-bisphosphate -> AMP + Phosphate | cytosol | 3.1.3.7, 3.1.3.97 | CMBLPF_00944 or CMBLPF_01868 or CMBLPF_03178 | -
Sulfite reductase (NADPH2) | 5 H+ + 3 NADPH + Sulfite -> 3 H2O + Hydrogen sulfide + 3 NADP+ | cytosol | 1.8.1.2 | CMBLPF_00454 or CMBLPF_01798 or (CMBLPF_00454 and CMBLPF_01798) | -
Phosphoadenylyl-sulfate reductase (glutaredoxin) | Glutaredoxin (reduced) + 3'-Phosphoadenylyl sulfate -> Glutaredoxin (oxidized) + 2 H+ + Adenosine 3',5'-bisphosphate + Sulfite | cytosol | 1.8.4.8 | CMBLPF_02281 or CMBLPF_03344 or CMBLPF_05476 | -
Serine O-acetyltransferase | Acetyl-CoA + L-Serine <-> O-Acetyl-L-serine + CoA | cytosol | 2.3.1.30 | CMBLPF_01816 or CMBLPF_04837 or CMBLPF_05819 | -

Genes: CMBLPF_00579, CMBLPF_01129, CMBLPF_05799, CMBLPF_05800, CMBLPF_00283, CMBLPF_01281, CMBLPF_01414, CMBLPF_03769, CMBLPF_04871, CMBLPF_01892, CMBLPF_03012, CMBLPF_02906, CMBLPF_00944, CMBLPF_01868, CMBLPF_03178, CMBLPF_01812, CMBLPF_03824, CMBLPF_00321, CMBLPF_01535, CMBLPF_02194, CMBLPF_02196, CMBLPF_03956, CMBLPF_04248, CMBLPF_02281, CMBLPF_03344, CMBLPF_05476, CMBLPF_01130, CMBLPF_01816, CMBLPF_04837, CMBLPF_05819, CMBLPF_00454, CMBLPF_01798

Subsystem: Cysteine Metabolism